Plant polysaccharide degradation in Bacteroides sp D20
Subsystem of AGORA2 Bacteroides sp D20, a genome-scale metabolic model of Bacteroides sp D20, version 2.01. It holds 5 reactions and 3 genes.

- Arabinotriose + 2 H2O → 3 L-arabinose in the periplasm. arabinotriose arabinosidase, periplasmatic, no gene assigned.
- H2O + Stachyose ⇌ D-Galactose + Raffinose in the cytosol. a-galactosidase (stachyose) (EC 3.2.1.22), encoded by 585543.3.peg.1080 or 585543.3.peg.2281. MetaNetX MNXR35877.
- H2O + Raffinose → D-Galactose + Sucrose in the cytosol. Raffinose galactohydrolase (EC 3.2.1.22), encoded by 585543.3.peg.1080 or 585543.3.peg.2281. MetaNetX MNXR32322.
- H2O + Raffinose → D-Fructose + Melibiose in the cytosol. raffinose hydrolyzing enzyme (EC 3.2.1.26), encoded by 585543.3.peg.40. MetaNetX MNXR84097.
- H2O + Melibiose → D-Galactose + D-glucose in the cytosol. a-galactosidase (melibiose) (EC 3.2.1.22), encoded by 585543.3.peg.1080 or 585543.3.peg.2281. MetaNetX MNXR93706.

Genes: 585543.3.peg.1080, 585543.3.peg.2281, 585543.3.peg.40